1-D-2-2s-3 (bnsb-lab-iith/NAViFluX): Streptomycin biosynthesis
Organism: Aspergillus fumigatus Af293
3 reactions and 9 genes.
The model file names no subsystems; reactions are grouped by the subsystem or pathway that their identifiers have in BiGG, VMH, KEGG or MetaCyc, so a group may be only a fragment of its pathway.

- ATP + D-glucose => ADP + D-glucose 6-phosphate in the cytosol. ATP:D-glucose 6-phosphotransferase (EC 2.7.1.1, 2.7.1.2), encoded by AFUA_7G04040 or hxkB or AFUA_2G00450 or AFUA_2G16330 or glkA or AFUA_2G05910.
- D-glucose 6-phosphate => 1D-myo-inositol 3-phosphate in the cytosol. 1D-myo-inositol-3-phosphate lyase (isomerizing) (EC 5.5.1.4), encoded by AFUA_2G01010.
- H2O + 1D-myo-inositol 3-phosphate => phosphate + myo-inositol in the cytosol. 1D-myo-inositol 3-phosphate phosphohydrolase (EC 3.1.3.25), encoded by AFUA_1G11600 or AFUA_3G04250.

Genes: AFUA_2G01010, AFUA_1G11600, AFUA_3G04250, AFUA_7G04040, hxkB, AFUA_2G00450, AFUA_2G16330, glkA, AFUA_2G05910